Shewanella_putrefaciens_CN-32_SEED_model (yw595/SEED): genome-scale metabolic model of Shewanella putrefaciens
File Seed319224.13.xml in the GitHub repository yw595/SEED.

The model has 1270 reactions, 1153 metabolites and 808 genes. Metabolites by compartment: cytosol 966, extracellular 187.

Subsystems (reactions, genes):
- Reactions with no subsystem: 615, 303
- Exchange and demand reactions: 94, 0
- pyrimidine conversions: 31, 18
- Purine conversions: 30, 20
- Fatty Acid Biosynthesis FASII: 27, 13
- Methionine Biosynthesis: 20, 16
- Folate Biosynthesis: 19, 14
- Branched-Chain Amino Acid Biosynthesis: 16, 13
- KDO2-Lipid A biosynthesis: 14, 13
- TCA Cycle: 14, 14
- Heme and Siroheme Biosynthesis: 13, 13
- De Novo Purine Biosynthesis: 12, 13
- NAD and NADP cofactor biosynthesis global: 10, 12
- Leucine Degradation and HMG-CoA Metabolism: 10, 12
- Mevalonate Branch of Isoprenoid Biosynthesis: 9, 7
- Histidine Biosynthesis: 9, 7
- Glutamine, Glutamate, Aspartate and Asparagine Biosynthesis: 9, 16
- Tryptophan synthesis: 9, 7
- Coenzyme A Biosynthesis: 9, 8
- Ubiquinone Biosynthesis: 8, 9
- Isoleucine degradation: 8, 13
- Pterin biosynthesis: 8, 4
- Riboflavin, FMN and FAD metabolism: 8, 8
- Valine degradation: 8, 13
- n-Phenylalkanoic acid degradation: 8, 11
- Formaldehyde assimilation: Ribulose monophosphate pathway: 8, 7
- Arginine Biosynthesis: 7, 7
- Common Pathway For Synthesis of Aromatic Compounds (DAHP synthase to chorismate): 7, 11
- Coenzyme B12 biosynthesis: 7, 4
- Pyridoxin (Vitamin B6) Biosynthesis: 7, 9
- Glycerol and Glycerol-3-phosphate Uptake and Utilization: 7, 6
- Lysine Biosynthesis DAP Pathway: 7, 7
- Menaquinone and Phylloquinone Biosynthesis: 7, 7
- Arginine and Ornithine Degradation: 6, 6
- Glycolysis and Gluconeogenesis: 6, 8
- Methylcitrate cycle: 6, 5
- Inorganic Sulfur Assimilation: 6, 9
- Pyruvate metabolism I: anaplerotic reactions, PEP: 6, 8
- Deoxyribose and Deoxynucleoside Catabolism: 6, 5
- Pentose phosphate pathway: 5, 4
- Sialic Acid Metabolism: 5, 5
- Polyamine Metabolism: 5, 6
- Cobalamin synthesis: 5, 5
- LOS core oligosaccharide biosynthesis: 5, 4
- Thiamin biosynthesis: 5, 3
- Fermentations: Mixed acid: 4, 3
- dTDP-rhamnose synthesis: 4, 6
- Pyruvate metabolism II: acetyl-CoA, acetogenesis from pyruvate: 4, 5
- L-Arabinose utilization: 4, 4
- Proline Synthesis: 4, 5
- Pyruvate Alanine Serine Interconversions: 4, 3
- Biotin biosynthesis: 4, 4
- Histidine Degradation: 4, 4
- Threonine and Homoserine Biosynthesis: 4, 6
- MLST: 4, 3
- Threonine degradation: 3, 3
- Chitin and N-acetylglucosamine utilization: 3, 3
- Inositol catabolism: 3, 3
- Butanol Biosynthesis: 3, 7
- Isoprenoid Biosynthesis: 3, 2
- Serine Biosynthesis: 3, 4
- Glycine cleavage system: 3, 5
- Fermentations: Lactate: 3, 2
- Proline, 4-hydroxyproline uptake and utilization: 3, 1
- Glycerolipid and Glycerophospholipid Metabolism in Bacteria: 3, 4
- Macromolecule biosynthesis: 3, 103
- Acetyl-CoA fermentation to Butyrate: 2, 3
- Siderophore enterobactin biosynthesis and ferric enterbactin transport: 2, 2
- Aromatic amino acid degradation: 2, 2
- Methylglyoxal Metabolism: 2, 2
- Protection from Reactive Oxygen Species: 2, 4
- Phenylalanine and Tyrosine Branches from Chorismate: 2, 1
- Threonine anaerobic catabolism gene cluster: 2, 3
- Glyoxylate bypass: 2, 2
- Alanine biosynthesis: 2, 2
- Sucrose Metabolism: 2, 2
- D-ribose utilization: 2, 2
- Carotenoids: 2, 2
- Lactose and Galactose Uptake and Utilization: 2, 2
- One-carbon metabolism by tetrahydropterines: 2, 2
- Glutathione synthesis: 2, 4
- Serine-glyoxylate cycle: 2, 3
- Propanediol utilization: 2, 2
- Methicillin resistance in Staphylococci: 1, 1
- Protein Acetylation and Deacetylation in Bacteria: 1, 1
- Biphenyl Degradation: 1, 2
- Di-Inositol-Phosphate biosynthesis: 1, 1
- Calvin-Benson cycle: 1, 1
- Glu-tRNA(Gln) transamidation: 1, 1
- Glycolate, glyoxylate interconversions: 1, 1
- Chorismate Synthesis: 1, 2
- tRNA modification Archaea Henri: 1, 1
- Teichoic and lipoteichoic acids biosynthesis: 1, 1
- Nudix proteins (nucleoside triphosphate hydrolases): 1, 2
- N-linked Glycosylation in Bacteria: 1, 2
- Phenylalanine synthesis: 1, 1
- Catechol branch of beta-ketoadipate pathway: 1, 1
- Choline and Betaine Uptake and Betaine Biosynthesis: 1, 1
- L-ascorbate utilization (and related gene clusters): 1, 1
- tRNA processing: 1, 10
- Succinate dehydrogenase: 1, 11
- D-galactarate, D-glucarate and D-glycerate catabolism: 1, 1
- Entner-Doudoroff Pathway: 1, 1
- Terminal cytochrome C oxidases: 1, 7
- Glyoxylate Synthesis: 1, 1

Biomass reaction Biomass: 34.7965 H2O + 40.1701 ATP + 0.00556904 NAD + 0.00556904 NADP + 0.00556904 CoA + 0.00556904 FAD + 0.00556904 Pyridoxal phosphate + 0.00556904 S-Adenosyl-L-methionine + 0.256013 L-Glutamate + 0.00556904 Mn2+ + 0.595803 Glycine + 0.00556904 Zn2+ + 0.500058 L-Alanine + 0.209101 GTP + 0.333546 L-Lysine + 0.234679 L-Aspartate + 0.00556904 Sulfate + 0.288275 L-Arginine + 0.129877 CTP + 0.256013 L-Glutamine + 0.209702 L-Serine + 0.00556904 Cu2+ + 0.149341 L-Methionine + 0.140267 UTP + 0.00556904 Ca2+ + 0.0551573 L-Tryptophan + 0.180562 L-Phenylalanine + 0.134251 L-Tyrosine + 0.0889802 L-Cysteine + 0.00556904 Cl- + 0.438657 L-Leucine + 0.0130509 dATP + 0.0926226 L-Histidine + 0.215426 L-Proline + 0.234679 L-Asparagine + 0.00556904 Co2+ + 0.411598 L-Valine + 0.246647 L-Threonine + 0.00556904 Calomide + 0.00556904 K+ + 0.00556904 Riboflavin + 0.0104438 dGTP + 0.00556904 Mg_Mg + 0.00556904 Spermidine + 0.282551 L-Isoleucine + 0.0104438 dCTP + 0.0130509 TTP + 0.0290879 Bactoprenyl diphosphate + 0.00556904 Fe2+ + 0.00556904 fe3 + 0.00556904 ACP + 0.00556904 2-Demethylmenaquinone 8 + 0.0290879 core oligosaccharide lipid A + 0.00556904 Menaquinone 8 + 0.020852 phosphatidylethanolamine dioctadecanoyl + 0.020852 Phosphatidylglycerol dioctadecanoyl + 0.0290879 Peptidoglycan polymer (n subunits) + 0.020852 Diisoheptadecanoylphosphatidylethanolamine + 0.020852 Dianteisoheptadecanoylphosphatidylethanolamine + 0.020852 Diisoheptadecanoylphosphatidylglycerol + 0.020852 Dianteisoheptadecanoylphosphatidylglycerol + Protein biosynthesis + DNA replication + RNA transcription => 40 ADP + 39.9944 Phosphate + 0.602393 PPi + 40 H+ + 0.00556904 Dimethylbenzimidazole + 0.00556904 Cobinamide + Biomass + 0.00556904 apo-ACP + 0.0290879 Peptidoglycan polymer (n-1 subunits)